One subsystem of AGORA2 Escherichia coli P0299438 7, a genome-scale metabolic model of Escherichia coli P0299438 7, version 2.01: 11 reactions and 11 genes.

reaction | equation | compartment | EC | gene rule | PMID
galactonate dehydratase | D-Galactonate → 2-Dehydro-3-deoxy-D-galactonate + Water | cytosol | 4.2.1.6 | ECP02994387_RS03745 | -
2-dehydro-3-deoxygalactonokinase | 2-Dehydro-3-deoxy-D-galactonate + ATP → 2-Dehydro-3-deoxy-D-galactonate 6-phosphate + ADP + proton | cytosol | 2.7.1.58 | ECP02994387_RS03735 | -
2-dehydro-3-deoxy-6-phosphogalactonate aldolase | 2-Dehydro-3-deoxy-D-galactonate 6-phosphate ⇌ Glyceraldehyde 3-phosphate + Pyruvate | cytosol | 4.1.2.21 | ECP02994387_RS03740 | -
Tagatose-bisphosphate aldolase | D-Tagatose 1,6-biphosphate ⇌ Dihydroxyacetone phosphate + Glyceraldehyde 3-phosphate | cytosol | 4.1.2.40 | ECP02994387_RS06310 | -
Galactitol-1-phosphate dehydrogenase | Galactitol 1-phosphate + Nicotinamide adenine dinucleotide ⇌ proton + Nicotinamide adenine dinucleotide - reduced + D-Tagatose 6-phosphate | cytosol | 1.1.1.251 | ECP02994387_RS12185 | -
b-galactosidase | Water + Lactose → D-Galactose + D-glucose | cytosol | 3.2.1.23 | ECP02994387_RS21185 | -
Galactokinase | ATP + D-Galactose → ADP + D-galactopyranose 1-phosphate + proton | cytosol | 2.7.1.6 | ECP02994387_RS10525 | -
Galactose-1-Phosphate Uridylyltransferase | D-galactopyranose 1-phosphate + proton + UTP ⇌ Diphosphate + UDP-D-galactose(2-) | cytosol | 2.7.7.10, 2.7.7.64 | ECP02994387_RS10520 | -
UDPglucose 4-Epimerase | UDPglucose ⇌ UDP-D-galactose(2-) | cytosol | 5.1.3.2 | ECP02994387_RS10515 | -
UDPglucose-Hexose-1-Phosphate Uridylyltransferase | D-galactopyranose 1-phosphate + UDPglucose ⇌ D-Glucose 1-phosphate + UDP-D-galactose(2-) | cytosol | 2.7.7.12 | - | -
UTP-Glucose-1-Phosphate Uridylyltransferase | D-Glucose 1-phosphate + proton + UTP ⇌ Diphosphate + UDPglucose | cytosol | 2.7.7.9 | ECP02994387_RS16930 or ECP02994387_RS12570 | -

Subsystem: Galactose metabolism